One subsystem of Rectum.out.p_ctg.gfa.seq.fa.len.circular.fa.143 (ParkinsonLab/ChickenGIT_modeling), a genome-scale metabolic model of an organism or community that the file does not name: 21 reactions and 5 genes.

reaction | equation | compartment | EC | gene rule | PMID
ATP:acetate phosphotransferase | ATP + Acetate <-> ADP + Acetylphosphate | cytosol | 2.7.2.1 | Rectum_out_p_ctg_gfa_seq_fa_len_circular_713549_714733 | -
acetyl-CoA:phosphate acetyltransferase | Phosphate + Acetyl-CoA <-> CoA + Acetylphosphate | cytosol | 2.3.1.8 | Rectum_out_p_ctg_gfa_seq_fa_len_circular_712494_713480 | -
Ethanol:NAD+ oxidoreductase | NAD + Ethanol <-> H+ + NADH + Acetaldehyde | cytosol | 1.1.1.1 | Rectum_out_p_ctg_gfa_seq_fa_len_circular_1252380_1249810 or Rectum_out_p_ctg_gfa_seq_fa_len_circular_805811_803553 | -
acetaldehyde:NAD+ oxidoreductase (CoA-acetylating) | NAD + CoA + Acetaldehyde <-> H+ + NADH + Acetyl-CoA | cytosol | 1.2.1.10 | Rectum_out_p_ctg_gfa_seq_fa_len_circular_1252380_1249810 | -
Glycerol:NAD+ oxidoreductase | NAD + Glycerol <-> H+ + NADH + D-Glyceraldehyde | cytosol | 1.1.1.1 | Rectum_out_p_ctg_gfa_seq_fa_len_circular_1252380_1249810 or Rectum_out_p_ctg_gfa_seq_fa_len_circular_805811_803553 | -
butanal:NAD+ oxidoreductase (CoA-acylating) | NAD + CoA + Butanal <-> H+ + NADH + Butyryl-CoA | cytosol | 1.2.1.57 | Rectum_out_p_ctg_gfa_seq_fa_len_circular_1252389_1249810 | -
Retinol:NAD+ oxidoreductase | NAD + Retinol <-> H+ + NADH + Retinal | cytosol | 1.1.1.1 | Rectum_out_p_ctg_gfa_seq_fa_len_circular_1252380_1249810 or Rectum_out_p_ctg_gfa_seq_fa_len_circular_805811_803553 | -
Propane-1,3-diol:NAD+ 1-oxidoreductase | H+ + NADH + Propanal <-> NAD + Optal | cytosol | 1.1.1.1 | Rectum_out_p_ctg_gfa_seq_fa_len_circular_1252380_1249810 or Rectum_out_p_ctg_gfa_seq_fa_len_circular_805811_803553 | -
Phenylethylalcohol:NAD+ oxidoreductase | NAD + 2-phenylethanol <-> H+ + NADH + alpha-Tolualdehyde | cytosol | 1.1.1.1 | Rectum_out_p_ctg_gfa_seq_fa_len_circular_1252380_1249810 or Rectum_out_p_ctg_gfa_seq_fa_len_circular_805811_803553 | -
4-Hydroxyphenylethanol:NAD+ oxidoreductase | NAD + Tyrosol <-> H+ + NADH + 4-Hydroxyphenylacetaldehyde | cytosol | 1.1.1.1 | Rectum_out_p_ctg_gfa_seq_fa_len_circular_1252380_1249810 or Rectum_out_p_ctg_gfa_seq_fa_len_circular_805811_803553 | -
rxn03282 | NAD + 5beta-Cholestane-3alpha,7alpha,26-triol <-> H+ + NADH + 3alpha,7alpha-Dihydroxy-5beta-cholestan-26-al | cytosol | 1.1.1.1 | Rectum_out_p_ctg_gfa_seq_fa_len_circular_1252380_1249810 or Rectum_out_p_ctg_gfa_seq_fa_len_circular_805811_803553 | -
3,4-Dihydroxyphenylethyleneglycol:NAD+ oxidoreductase | NAD + 3,4-Dihydroxyphenylethyleneglycol <-> H+ + NADH + 3,4-Dihydroxymandelaldehyde | cytosol | 1.1.1.1 | Rectum_out_p_ctg_gfa_seq_fa_len_circular_1252380_1249810 or Rectum_out_p_ctg_gfa_seq_fa_len_circular_805811_803553 | -
3-Methylbutanol:NAD(P) oxidoreductase | NAD + Isoamyl alcohol <-> H+ + NADH + 3-Methylbutanal | cytosol | 1.1.1.1 | Rectum_out_p_ctg_gfa_seq_fa_len_circular_1252380_1249810 or Rectum_out_p_ctg_gfa_seq_fa_len_circular_805811_803553 | -
1-hydroxymethylnaphthalene:NAD+ oxidoreductase | NAD + 1-Naphthalenemethanol <-> H+ + NADH + 1-Naphthaldehyde | cytosol | 1.1.1.1 | Rectum_out_p_ctg_gfa_seq_fa_len_circular_1252380_1249810 or Rectum_out_p_ctg_gfa_seq_fa_len_circular_805811_803553 | -
(2-naphthyl)methanol:NAD+ oxidoreductase | NAD + (2-Naphthyl)methanol <-> H+ + NADH + 2-Naphthaldehyde | cytosol | 1.1.1.1 | Rectum_out_p_ctg_gfa_seq_fa_len_circular_1252380_1249810 or Rectum_out_p_ctg_gfa_seq_fa_len_circular_805811_803553 | -
Trichloroethanol:NAD+ oxidoreductase | H+ + NADH + Chloral hydrate -> H2O + NAD + Trichloroethanol | cytosol | 1.1.1.1 | Rectum_out_p_ctg_gfa_seq_fa_len_circular_1252380_1249810 or Rectum_out_p_ctg_gfa_seq_fa_len_circular_805811_803553 | -
alcophosphamide:NAD+ oxidoreductase | H+ + NADH + Aldophosphamide <-> NAD + Alcophosphamide | cytosol | 1.1.1.1 | Rectum_out_p_ctg_gfa_seq_fa_len_circular_1252380_1249810 or Rectum_out_p_ctg_gfa_seq_fa_len_circular_805811_803553 | -
2-phenyl-1,3-propanediol monocarbamate:NAD+ oxidoreductase | NAD + 2-Phenyl-1,3-propanediol monocarbamate <-> H+ + NADH + 3-Carbamoyl-2-phenylpropionaldehyde | cytosol | 1.1.1.1 | Rectum_out_p_ctg_gfa_seq_fa_len_circular_1252380_1249810 or Rectum_out_p_ctg_gfa_seq_fa_len_circular_805811_803553 | -
4-hydroxy-5-phenyltetrahydro-1,3-oxazin-2-one:NAD+ oxidoreductase | NAD + 4-Hydroxy-5-phenyltetrahydro-1,3-oxazin-2-one <-> H+ + NADH + 5-Phenyl-1,3-oxazinane-2,4-dione | cytosol | 1.1.1.1 | Rectum_out_p_ctg_gfa_seq_fa_len_circular_1252380_1249810 or Rectum_out_p_ctg_gfa_seq_fa_len_circular_805811_803553 | -
trans-3-Chloro-2-propene-1-ol:NAD+ oxidoreductase | NAD + trans-3-Chloro-2-propene-1-ol <-> H+ + NADH + 3-Chloroallyl aldehyde | cytosol | 1.1.1.1 | Rectum_out_p_ctg_gfa_seq_fa_len_circular_1252380_1249810 or Rectum_out_p_ctg_gfa_seq_fa_len_circular_805811_803553 | -
cis-3-Chloro-2-propene-1-ol:NAD+ oxidoreductase | NAD + cis-3-Chloro-2-propene-1-ol <-> H+ + NADH + cis-3-Chloroallyl aldehyde | cytosol | 1.1.1.1 | Rectum_out_p_ctg_gfa_seq_fa_len_circular_1252380_1249810 or Rectum_out_p_ctg_gfa_seq_fa_len_circular_805811_803553 | -

Subsystem: acetylene degradation